Pathway: Biosynthesis of nucleotide sugars - Microplitis demolitor
KEGG pathway mdl01250
Organism: Microplitis demolitor (Eukaryotes > Animals > Insects > Hymenoptera)
Genes are placed on KEGG's reference pathway by orthology. The organism may not use every step.
Class: Pathway map

UDP-GlcNAc biosynthesis, eukaryotes, Fru-6P => UDP-GlcNAc (module M00892, complete in this genome):
1. D-Fructose 6-phosphate => D-Glucosamine 6-phosphate. L-Glutamine + D-Fructose 6-phosphate <=> L-Glutamate + D-Glucosamine 6-phosphate (R00768, EC 2.6.1.16). Catalysed by glutamine---fructose-6-phosphate transaminase (isomerizing): 103575957.
2. D-Glucosamine 6-phosphate => N-Acetyl-D-glucosamine 6-phosphate. Acetyl-CoA + D-Glucosamine 6-phosphate <=> CoA + N-Acetyl-D-glucosamine 6-phosphate (R02058, EC 2.3.1.4). Catalysed by glucosamine-phosphate N-acetyltransferase: Gnpnat (103576684).
3. N-Acetyl-D-glucosamine 6-phosphate <=> N-Acetyl-alpha-D-glucosamine 1-phosphate (R08193, EC 5.4.2.3). Catalysed by phosphoacetylglucosamine mutase: nst (103570706).
4. N-Acetyl-alpha-D-glucosamine 1-phosphate => UDP-N-acetyl-alpha-D-glucosamine. UTP + N-Acetyl-alpha-D-glucosamine 1-phosphate <=> Diphosphate + UDP-N-acetyl-alpha-D-glucosamine (R00416, EC 2.7.7.23). Catalysed by UDP-N-acetylglucosamine/UDP-N-acetylgalactosamine diphosphorylase: mmy (103578848).

UDP-Glc biosynthesis, Glc => UDP-Glc (module M00549, complete in this genome):
1. alpha-D-Glucose => alpha-D-Glucose 6-phosphate. ATP + alpha-D-Glucose <=> ADP + alpha-D-Glucose 6-phosphate (R01786, EC 2.7.1.1). Catalysed by hexokinase: Hex-A (103569994), 103572513.
2. alpha-D-Glucose 6-phosphate => D-Glucose 1-phosphate. D-Glucose 1-phosphate <=> alpha-D-Glucose 6-phosphate (R00959, EC 5.4.2.2). Catalysed by phosphoglucomutase: Pgm1 (103571805); phosphoglucomutase / phosphopentomutase: Pgm2a (103579869).
3. D-Glucose 1-phosphate => UDP-glucose. UTP + D-Glucose 1-phosphate <=> Diphosphate + UDP-glucose (R00289, EC 2.7.7.9). Catalysed by UTP--glucose-1-phosphate uridylyltransferase: UGP (103578923).

GDP-Man biosynthesis, Man => GDP-Man (module M01015, complete in this genome):
1. D-Mannose => D-Mannose 6-phosphate. ATP + D-Mannose <=> ADP + D-Mannose 6-phosphate (R01326, EC 2.7.1.1). Catalysed by hexokinase: Hex-A, 103572513.
2. D-Mannose 6-phosphate <=> D-Mannose 1-phosphate (R01818, EC 5.4.2.8). Catalysed by phosphomannomutase: Pmm2 (103574071).
3. D-Mannose 1-phosphate => GDP-mannose. GTP + D-Mannose 1-phosphate <=> Diphosphate + GDP-mannose (R00885, EC 2.7.7.13). Catalysed by mannose-1-phosphate guanylyltransferase: Gmppb (103573943), Gmppa (103579812).

UDP-Gal biosynthesis, Gal => UDP-Gal (module M00554, complete in this genome):
1. alpha-D-Galactose => alpha-D-Galactose 1-phosphate. ATP + alpha-D-Galactose <=> ADP + alpha-D-Galactose 1-phosphate (R01092, EC 2.7.1.6). Catalysed by galactokinase: 103570753, 106693681.
2. alpha-D-Galactose 1-phosphate => UDP-alpha-D-galactose. UDP-glucose + alpha-D-Galactose 1-phosphate <=> D-Glucose 1-phosphate + UDP-alpha-D-galactose (R00955, EC 2.7.7.12). Catalysed by UDPglucose--hexose-1-phosphate uridylyltransferase: Galt (103568552).

GDP-L-Fuc biosynthesis, GDP-Man => GDP-L-Fuc (module M01016, complete in this genome):
1. GDP-mannose => GDP-4-dehydro-6-deoxy-D-mannose. GDP-mannose <=> GDP-4-dehydro-6-deoxy-D-mannose + H2O (R00888, EC 4.2.1.47). Catalysed by GDPmannose 4,6-dehydratase: Gmd (103579827).
2. GDP-4-dehydro-6-deoxy-D-mannose => GDP-L-fucose. GDP-L-fucose + NADP+ <=> GDP-4-dehydro-6-deoxy-D-mannose + NADPH + H+ (R05692, EC 1.1.1.271). Catalysed by GDP-L-fucose synthase: Gmer (103578202).

UDP-Xyl/L-Ara biosynthesis, UDP-Glc => UDP-Xyl => UDP-L-Ala (module M00997, partly present):
1. UDP-glucose => UDP-glucuronate. UDP-glucose + H2O + 2 NAD+ <=> UDP-glucuronate + 2 NADH + 2 H+ (R00286, EC 1.1.1.22). Catalysed by UDPglucose 6-dehydrogenase: sgl (103576825), 106694244.
2. UDP-glucuronate => UDP-D-xylose. UDP-glucuronate <=> UDP-D-xylose + CO2 (R01384, EC 4.1.1.35). Catalysed by UDP-glucuronate decarboxylase: Uxs (103568193).
3. UDP-D-xylose <=> UDP-L-arabinose. Reaction R01473. No gene is listed for this step.

Further reactions:
  N-Acetylneuraminate 9-phosphate => N-Acetylneuraminate. N-Acetylneuraminate 9-phosphate + H2O <=> N-Acetylneuraminate + Orthophosphate (R01805, EC 3.1.3.29). Catalysed by N-acylneuraminate-9-phosphatase: 103578673.
  D-Fructose 6-phosphate <=> D-Mannose 6-phosphate. D-Mannose 6-phosphate <=> D-Fructose 6-phosphate (R00772, EC 5.3.1.8). Catalysed by mannose-6-phosphate isomerase: Mpi (103577175).
  N-Acetyl-alpha-D-galactosamine 1-phosphate => UDP-N-acetyl-D-galactosamine. UTP + N-Acetyl-alpha-D-galactosamine 1-phosphate <=> Diphosphate + UDP-N-acetyl-D-galactosamine (R10183, EC 2.7.7.83). Catalysed by UDP-N-acetylglucosamine/UDP-N-acetylgalactosamine diphosphorylase: mmy.
  myo-Inositol => D-Glucuronate. myo-Inositol + Oxygen <=> D-Glucuronate + H2O (R01184, EC 1.13.99.1). Catalysed by inositol oxygenase: Miox (103575821).
  N-Acetyl-D-glucosamine => N-Acetyl-D-glucosamine 6-phosphate. ATP + N-Acetyl-D-glucosamine <=> ADP + N-Acetyl-D-glucosamine 6-phosphate (R01201, EC 2.7.1.59). Catalysed by N-acetylglucosamine kinase: Nagk (103569949).
  UDP-glucose <=> UDP-alpha-D-galactose (R00291, EC 5.1.3.2). Catalysed by UDP-glucose 4-epimerase: 103569686, Gale (103579239).
  alpha-D-Glucose 6-phosphate <=> D-Fructose 6-phosphate (R13199, EC 5.3.1.9). Catalysed by glucose-6-phosphate isomerase: Pgi (103577130).
  D-Fructose => D-Fructose 6-phosphate. ATP + D-Fructose <=> ADP + D-Fructose 6-phosphate (R00760, EC 2.7.1.1). Catalysed by hexokinase: Hex-A, 103572513.
  D-Glucosamine => D-Glucosamine 6-phosphate. ATP + D-Glucosamine <=> ADP + D-Glucosamine 6-phosphate (R01961, EC 2.7.1.1). Catalysed by hexokinase: Hex-A, 103572513.
  N-Acetyl-D-galactosamine => N-Acetyl-alpha-D-galactosamine 1-phosphate. N-Acetyl-D-galactosamine + ATP <=> N-Acetyl-alpha-D-galactosamine 1-phosphate + ADP (R08967, EC 2.7.1.157). Catalysed by N-acetylgalactosamine kinase: Galk (103575647).

Modules complete in this genome:
  UDP-Glc biosynthesis, Glc => UDP-Glc (M00549)
  UDP-Gal biosynthesis, Gal => UDP-Gal (M00554)
  UDP-GlcNAc biosynthesis, eukaryotes, Fru-6P => UDP-GlcNAc (M00892)
  GDP-L-Fuc biosynthesis, GDP-Man => GDP-L-Fuc (M01016)
  UDP-GlcNAc biosynthesis, GlcNAc => UDP-GlcNAc (M01003)
  GDP-Man biosynthesis, Man => GDP-Man (M01015)
  GDP-Man biosynthesis, Fru-6P => GDP-Man (M01000)
